Cardiolipin Biosynthesis CL(i-14:0/a-15:0/a-17:0/i-15:0)[rac] (SMP0365214)

Organism: Homo sapiens
Category: Metabolite Pathway / Metabolic

Description
Cardiolipin (CL) is an important component of the inner mitochondrial membrane where it constitutes about 20% of the total lipid composition. It is essential for the optimal function of numerous enzymes that are involved in mitochondrial energy metabolism (Wikipedia). Cardiolipin biosynthesis occurs mainly in the mitochondria, but there also exists an alternative synthesis route for CDP-diacylglycerol that takes place in the endoplasmic reticulum. This second route may supplement this pathway. All membrane-localized enzymes are coloured dark green in the image. First, dihydroxyacetone phosphate (or glycerone phosphate) from glycolysis is used by the cytosolic enzyme glycerol-3-phosphate dehydrogenase [NAD(+)] to synthesize sn-glycerol 3-phosphate. Second, the mitochondrial outer membrane enzyme glycerol-3-phosphate acyltransferase esterifies an acyl-group to the sn-1 position of sn-glycerol 3-phosphate to form 1-acyl-sn-glycerol 3-phosphate (lysophosphatidic acid or LPA). Third, the enzyme 1-acyl-sn-glycerol-3-phosphate acyltransferase converts LPA into phosphatidic acid (PA or 1,2-diacyl-sn-glycerol 3-phosphate) by esterifying an acyl-group to the sn-2 position of the glycerol backbone. PA is then transferred to the inner mitochondrial membrane to continue cardiolipin synthesis. Fourth, magnesium-dependent phosphatidate cytidylyltransferase catalyzes the conversion of PA into CDP-diacylglycerol. Fifth, CDP-diacylglycerol--glycerol-3-phosphate 3-phosphatidyltransferase synthesizes phosphatidylglycerophosphate (PGP). Sixth, phosphatidylglycerophosphatase and protein-tyrosine phosphatase dephosphorylates PGP to form phosphatidylglycerol (PG). Last, cardiolipin synthase catalyzes the synthesis of cardiolipin by transferring a phosphatidyl group from a second CDP-diacylglycerol to PG. It requires a divalent metal cation cofactor.

Reactions among these elements
1. Dihydroxyacetone phosphate + NADH => Glycerol 3-phosphate + NAD; enzyme: Glycerol-3-phosphate dehydrogenase [NAD(+)], cytoplasmic (GPD1)
2. Isotetradecanoyl-CoA + Glycerol 3-phosphate => Coenzyme A + LysoPA(i-14:0/0:0); enzyme: Glycerol-3-phosphate acyltransferase (GPAM)
3. LysoPA(i-14:0/0:0) + Anteisopentadecanoyl-CoA => PA(i-14:0/a-15:0) + Coenzyme A; enzyme: 1-Acyl-sn-glycerol-3-phosphate acyltransferase epsilon (AGPAT5)
4. Cytidine triphosphate + PA(i-14:0/a-15:0) => Pyrophosphate + CDP-DG(i-14:0/a-15:0); enzyme: Phosphatidate cytidylyltransferase 2 (CDS2)
5. CDP-DG(i-14:0/a-15:0) + Glycerol 3-phosphate => PGP(i-14:0/a-15:0) + Cytidine monophosphate; enzyme: CDP-diacylglycerol--glycerol-3-phosphate 3-phosphatidyltransferase, mitochondrial (PGS1)

Proteins
Glycerol-3-phosphate dehydrogenase [NAD(+)], cytoplasmic (GPD1, P21695); 1-Acyl-sn-glycerol-3-phosphate acyltransferase epsilon (AGPAT5, Q9NUQ2); Phosphatidate cytidylyltransferase 2 (CDS2, O95674); CDP-diacylglycerol--glycerol-3-phosphate 3-phosphatidyltransferase, mitochondrial (PGS1, Q32NB8); Phosphatidylglycerophosphatase and protein-tyrosine phosphatase 1 (PTPMT1, Q8WUK0); Cardiolipin synthase (CRLS1, Q9UJA2); Glycerol-3-phosphate acyltransferase

Genes in the diagram
GPAM

Metabolites
Anteisopentadecanoyl-CoA; CDP-DG(a-17:0/i-15:0); CDP-DG(i-14:0/a-15:0); Coenzyme A; Cytidine monophosphate; Cytidine triphosphate; Dihydroxyacetone phosphate; Glycerol 3-phosphate; Hydrogen Ion; Isotetradecanoyl-CoA; LysoPA(i-14:0/0:0); NAD; NADH; PA(i-14:0/a-15:0); PG(16:0/16:0); PGP(i-14:0/a-15:0); Phosphate; Pyrophosphate; Water

References
PMID 16678169, PMID 21173190, PMID 22409430, PMID 16460752, PMID 24549054, PMID 7772607, PMID 14702039, PMID 17974005